AGORA2 Helicobacter pylori Hp H 23: Reactions with no subsystem
Organism: Helicobacter pylori Hp H 23
1 reaction.

- 0.0030965 10-Formyltetrahydrofolate + 0.0030965 2-Demethylmenaquinone 8 + 0.0030965 5-Methyltetrahydrofolate + 0.0030965 acyl carrier protein + 0.025011 Peptidoglycan polymer (n subunits) + 0.0030965 Adenosylcobalamin + 0.42793 L-alanine + 0.0030965 S-Adenosyl-L-methionine + 0.2467 L-arginine + 0.20083 L-asparagine + 0.20083 L-aspartate + 40.1102 ATP + 0.0030965 calcium(2+) + 0.0030965 Chloride + 0.010648 cardiolipin (tetraoctadecanoyl, n-C18:0) + 0.010648 cardiolipin (14-methyl-hexadecanoyl, anteiso-C17) + 0.010648 cardiolipin (15-methyl-hexadecanoyl, iso-C17) + 0.0030965 CoA + 0.0030965 Co2+ + 0.025011 core oligosaccharide lipid A + 0.084104 CTP + 0.0030965 Cu2+ + 0.076147 L-cysteine + 0.019515 dATP + 0.01253 dCTP + 0.01253 dGTP + DNA replication + 0.02504 dTDP-L-rhamnose + 0.019515 dTTP + 0.0030965 FAD + 0.0030965 Fe2+ + 0.0030965 Fe3+ + 0.21909 L-glutamine + 0.21909 L-glutamate + 0.50987 Glycine + 0.0030965 Reduced glutathione + 0.13541 GTP + 35.5403 H2O + 0.079264 L-histidine + 0.2418 L-isoleucine + 0.0030965 potassium + 0.02504 KDO(2)-lipid IV(A) with laurate + 0.37539 L-leucine + 0.28544 L-lysine + 0.1278 L-methionine + 0.0030965 magnesium + 0.0030965 Mn2+ + 0.0030965 Menaquinone 8 + 0.0030965 NAD+ + 0.0030965 NADP+ + 0.010648 phosphatidylethanolamine (dioctadecanoyl, n-C18:0) + 0.010648 Phosphatidylethanolamine (14-methyl-hexadecanoyl, anteiso-C17) + 0.010648 Phosphatidylethanolamine (15-methyl-hexadecanoyl, iso-C17) + 0.010648 Phosphatidylglycerol (dioctadecanoyl, n-C18:0) + 0.010648 Phosphatidylglycerol (14-methyl-hexadecanoyl, anteiso-C17) + 0.010648 Phosphatidylglycerol (15-methyl-hexadecanoyl, iso-C17) + 0.15452 L-phenylalanine + 0.0030965 Protoheme + 0.18435 L-proline + Protein biosynthesis + 0.0030965 Putrescine + 0.0030965 Pyridoxal 5-phosphate + 0.0030965 Ubiquinone-8 + 0.0030965 Riboflavin + RNA transcription + 0.17946 L-serine + 0.0030965 Siroheme + 0.0030965 sulfate + 0.0030965 Spermidine + 0.0030965 5,6,7,8-Tetrahydrofolate + 0.0030965 Thiamine diphosphate + 0.21107 L-threonine + 0.047202 L-tryptophan + 0.12068 L-tyrosine + 0.025011 Undecaprenyl diphosphate + 0.090832 UTP + 0.35223 L-valine + 0.0030965 Zinc → 0.025011 Peptidoglycan polymer (n-1 subunits) + 40 ADP + 0.0030965 apoprotein + Produced biomass + 0.0030965 Cobinamide + 0.0030965 5,6-Dimethylbenzimidazole + 40 H+ + 39.9969 phosphate + 0.48461 Diphosphate in the cytoplasm. bio1, no gene assigned.